Cardiolipin Biosynthesis CL(18:2(9Z,12Z)/18:0/22:6(4Z,7Z,10Z,13Z,16Z,19Z)/18:0) (SMP0079530, PW080546)

Organism: Bos taurus
Category: Metabolic
Propagated by homology from PW030209

Reactions and transport
1. NADH + Dihydroxyacetone phosphate + Hydrogen Ion => NAD + Glycerol 3-phosphate; enzyme: Glycerol-3-phosphate dehydrogenase [NAD(+)], cytoplasmic (GPD1)
2. Linoleoyl-CoA + Glycerol 3-phosphate => Coenzyme A + LPA(18:2(9Z,12Z)/0:0); enzyme: Dihydroxyacetone phosphate acyltransferase (GNPAT)
3. Stearoyl-CoA + LPA(18:2(9Z,12Z)/0:0) => Coenzyme A + PA(18:2(9Z,12Z)/18:0); enzyme: 1-acyl-sn-glycerol-3-phosphate acyltransferase delta (AGPAT4)
4. Transport: PA(18:2(9Z,12Z)/18:0) [Mitochondrial Outer Membrane] => PA(18:2(9Z,12Z)/18:0) [Mitochondrial Inner Membrane]
5. Cytidine triphosphate + PA(18:2(9Z,12Z)/18:0) => CDP-DG(18:2(9Z,12Z)/18:0) + Pyrophosphate; enzyme: Phosphatidate cytidylyltransferase 2 (CDS2); EC 2.7.7.41
6. CDP-DG(18:2(9Z,12Z)/18:0) + Glycerol 3-phosphate => Cytidine monophosphate + PGP(18:2(9Z,12Z)/18:0); enzyme: CDP-diacylglycerol--glycerol-3-phosphate 3-phosphatidyltransferase, mitochondrial (PGS1); EC 2.7.8.5
7. Water + PGP(18:2(9Z,12Z)/18:0) => PG(18:2(9Z,12Z)/18:0) + Phosphate; enzyme: Protein tyrosine phosphatase, mitochondrial 1 (PTPMT1)
8. PG(18:2(9Z,12Z)/18:0) + CDP-DG(22:6(4Z,7Z,10Z,13Z,16Z,19Z)/18:0) => Cytidine monophosphate + CL(18:2(9Z,12Z)/18:0/22:6(4Z,7Z,10Z,13Z,16Z,19Z)/18:0); enzyme: CRLS1 protein (CRLS1)

Linked pathways
Glycolysis via Dihydroxyacetone phosphate

Proteins
Glycerol-3-phosphate dehydrogenase [NAD(+)], cytoplasmic (GPD1, Q5EA88); Phosphatidate cytidylyltransferase 2 (CDS2, A0JNC1); Dihydroxyacetone phosphate acyltransferase (GNPAT, A4IF87); CDP-diacylglycerol--glycerol-3-phosphate 3-phosphatidyltransferase, mitochondrial (PGS1, Q2KJ28); CRLS1 protein (CRLS1, A5PJS7); Protein tyrosine phosphatase, mitochondrial 1 (PTPMT1, Q2NKZ7); 1-acyl-sn-glycerol-3-phosphate acyltransferase delta (AGPAT4, Q5E9R2)

Metabolites
CDP-DG(18:2(9Z,12Z)/18:0); CDP-DG(22:6(4Z,7Z,10Z,13Z,16Z,19Z)/18:0); CL(18:2(9Z,12Z)/18:0/22:6(4Z,7Z,10Z,13Z,16Z,19Z)/18:0); Coenzyme A; Cytidine monophosphate; Cytidine triphosphate; Dihydroxyacetone phosphate; Glycerol 3-phosphate; Hydrogen Ion; LPA(18:2(9Z,12Z)/0:0); Linoleoyl-CoA; NAD; NADH; PA(18:2(9Z,12Z)/18:0); PG(18:2(9Z,12Z)/18:0); PGP(18:2(9Z,12Z)/18:0); Phosphate; Pyrophosphate; Stearoyl-CoA; Water

Description
Cardiolipin (CL) is an important component of the inner mitochondrial membrane where it constitutes about 20% of the total lipid composition. It is essential for the optimal function of numerous enzymes that are involved in mitochondrial energy metabolism. (Wikipedia) Cardiolipin biosynthesis occurs mainly in the mitochondria, but there also exists an alternative synthesis route for CDP-diacylglycerol that takes place in the endoplasmic reticulum. This second route may supplement this pathway. All membrane-localized enzymes are coloured dark green in the image. First, dihydroxyacetone phosphate (or glycerone phosphate) from glycolysis is used by the cytosolic enzyme glycerol-3-phosphate dehydrogenase [NAD(+)] to synthesize sn-glycerol 3-phosphate. Second, the mitochondrial outer membrane enzyme glycerol-3-phosphate acyltransferase esterifies an acyl-group to the sn-1 position of sn-glycerol 3-phosphate to form 1-acyl-sn-glycerol 3-phosphate (lysophosphatidic acid or LPA). Third, the enzyme 1-acyl-sn-glycerol-3-phosphate acyltransferase converts LPA into phosphatidic acid (PA or 1,2-diacyl-sn-glycerol 3-phosphate) by esterifying an acyl-group to the sn-2 position of the glycerol backbone. PA is then transferred to the inner mitochondrial membrane to continue cardiolipin synthesis. Fourth, magnesium-dependent phosphatidate cytidylyltransferase catalyzes the conversion of PA into CDP-diacylglycerol. Fifth, CDP-diacylglycerol--glycerol-3-phosphate 3-phosphatidyltransferase synthesizes phosphatidylglycerophosphate (PGP). Sixth, phosphatidylglycerophosphatase and protein-tyrosine phosphatase dephosphorylates PGP to form phosphatidylglycerol (PG). Last, cardiolipin synthase catalyzes the synthesis of cardiolipin by transferring a phosphatidyl group from a second CDP-diacylglycerol to PG. It requires a divalent metal cation cofactor.

References
PMID 22409430